Fatty acid biosynthesis in Agrobacterium sp. (strain H13-3)
Subsystem of Path2Models BMID000000141039, a genome-scale metabolic model of Agrobacterium sp. (strain H13-3). It holds 44 reactions and 29 genes.
The model assigns no subsystems; reactions are grouped by the KEGG pathway of their KEGG reaction, so a group may be only a fragment of its pathway. Arrows are two-way because the pipeline did not curate directions.

reaction | equation | compartment | EC | gene rule | PMID
MNXR1839_i: R07765 | H(+) + NADH(2-) + (2E)-Octadecenoyl-[acp] ⇌ Octadecanoyl-[acyl-carrier protein] + NAD(+) | intracellular | 1.3.1.93 | AGROH133_03087 or AGROH133_04373 | -
MNXR1835_i: Hexadecanoyl-[acyl-carrier protein]:malonyl-CoA C-acyltransferase(decarboxylating, oxoacyl- and enoyl-reducing) | H(+) + NADH(2-) + trans-Hexadec-2-enoyl-[acp] ⇌ NAD(+) + palmitoyl-[acyl-carrier protein] | intracellular | 1.3.1.9, 2.3.1.86 | AGROH133_03087 or AGROH133_04373 | -
MNXR36453_i: R07762 | CO(2) + 3-Oxostearoyl-[acp] + holo-[acyl-carrier protein] ⇌ carboxyacetyl-[acyl-carrier protein] + palmitoyl-[acyl-carrier protein] | intracellular | 2.3.1.179, 2.3.1.199, 2.3.1.41 | AGROH133_05216 or AGROH133_06410 or AGROH133_06411 or AGROH133_13076 or AGROH133_03088 | -
MNXR1836_i: Hexadecanoyl-[acyl-carrier protein:malonyl-CoA C-acyltransferase(decarboxylating, oxoacyl- and enoyl-reducing and thioester-hydrolysing) | H(+) + trans-Hexadec-2-enoyl-[acp] + NADPH ⇌ NADP(+) + palmitoyl-[acyl-carrier protein] | intracellular | 1.3.1.10, 2.3.1.85 | AGROH133_03087 or AGROH133_04373 | -
MNXR192_i: R07763 | H(+) + 3-Oxostearoyl-[acp] + NADPH ⇌ 3-Hydroxyoctadecanoyl-[acp] + NADP(+) | intracellular | 1.1.1.100 | AGROH133_04938 or AGROH133_05214 or AGROH133_09944 or AGROH133_10143 or AGROH133_13359 or AGROH133_14314 or AGROH133_14697 | -
MNXR148_i: R07764 | H2O + (2E)-Octadecenoyl-[acp] ⇌ 3-Hydroxyoctadecanoyl-[acp] | intracellular | 4.2.1.134 | AGROH133_05893 or AGROH133_06413 | -
MNXR190_i: (3R)-3-Hydroxypalmitoyl-[acyl-carrier-protein]:NADP+ oxidoreductase | H(+) + 3-oxopalmitoyl-[acyl-carrier protein] + NADPH ⇌ (3R)-3-Hydroxypalmitoyl-[acyl-carrier protein] + NADP(+) | intracellular | 1.1.1.100, 2.3.1.85, 2.3.1.86 | AGROH133_04938 or AGROH133_05214 or AGROH133_09944 or AGROH133_10143 or AGROH133_13359 or AGROH133_14314 or AGROH133_14697 | -
MNXR146_i: (3R)-3-Hydroxypalmitoyl-[acyl-carrier-protein] hydro-lyase | H2O + trans-Hexadec-2-enoyl-[acp] ⇌ (3R)-3-Hydroxypalmitoyl-[acyl-carrier protein] | intracellular | 2.3.1.85, 2.3.1.86, 4.2.1.59, 4.2.1.61 | AGROH133_03089 or AGROH133_05893 or AGROH133_06413 | -
MNXR188_i: (3R)-3-Hydroxytetradecanoyl-[acyl-carrier-protein]:NADP+ oxidoreductase | H(+) + 3-Oxotetradecanoyl-[acp] + NADPH ⇌ (3R)-3-Hydroxytetradecanoyl-[acyl-carrier protein] + NADP(+) | intracellular | 1.1.1.100, 2.3.1.85, 2.3.1.86 | AGROH133_04938 or AGROH133_05214 or AGROH133_09944 or AGROH133_10143 or AGROH133_13359 or AGROH133_14314 or AGROH133_14697 | -
MNXR144_i: (3R)-3-Hydroxypalmitoyl-[acyl-carrier-protein] hydro-lyase | H2O + trans-Tetradec-2-enoyl-[acp] ⇌ (3R)-3-Hydroxytetradecanoyl-[acyl-carrier protein] | intracellular | 2.3.1.85, 2.3.1.86, 4.2.1.59, 4.2.1.61 | AGROH133_03089 or AGROH133_05893 or AGROH133_06413 | -
MNXR186_i: (3R)-3-Hydroxydodecanoyl-[acyl-carrier-protein]:NADP+ oxidoreductase | H(+) + 3-Oxododecanoyl-[acp] + NADPH ⇌ (R)-3-Hydroxydodecanoyl-[acp] + NADP(+) | intracellular | 1.1.1.100, 2.3.1.85, 2.3.1.86 | AGROH133_04938 or AGROH133_05214 or AGROH133_09944 or AGROH133_10143 or AGROH133_13359 or AGROH133_14314 or AGROH133_14697 | -
MNXR142_i: (3R)-3-Hydroxybutanoyl-[acyl-carrier-protein] hydro-lyase | H2O + trans-Dodec-2-enoyl-[acp] ⇌ (R)-3-Hydroxydodecanoyl-[acp] | intracellular | 2.3.1.85, 2.3.1.86, 4.2.1.58, 4.2.1.59, 4.2.1.60, 4.2.1.61 | AGROH133_03089 or AGROH133_05893 or AGROH133_06413 | -
MNXR185_i: (3R)-3-Hydroxydecanoyl-[acyl-carrier-protein]:NADP+ oxidoreductase | H(+) + 3-Oxodecanoyl-[acp] + NADPH ⇌ (3R)-3-Hydroxydecanoyl-[acyl-carrier protein] + NADP(+) | intracellular | 1.1.1.100, 2.3.1.85, 2.3.1.86 | AGROH133_04938 or AGROH133_05214 or AGROH133_09944 or AGROH133_10143 or AGROH133_13359 or AGROH133_14314 or AGROH133_14697 | -
MNXR141_i: (3R)-3-Hydroxybutanoyl-[acyl-carrier-protein] hydro-lyase | H2O + trans-Dec-2-enoyl-[acp] ⇌ (3R)-3-Hydroxydecanoyl-[acyl-carrier protein] | intracellular | 2.3.1.85, 2.3.1.86, 4.2.1.58, 4.2.1.59, 4.2.1.60, 4.2.1.61 | AGROH133_03089 or AGROH133_05893 or AGROH133_06413 | -
MNXR196_i: (3R)-3-Hydroxyoctanoyl-[acyl-carrier-protein]:NADP+ oxidoreductase | H(+) + 3-Oxooctanoyl-[acp] + NADPH ⇌ (3R)-3-Hydroxyoctanoyl-[acyl-carrier protein] + NADP(+) | intracellular | 1.1.1.100, 2.3.1.85, 2.3.1.86 | AGROH133_04938 or AGROH133_05214 or AGROH133_09944 or AGROH133_10143 or AGROH133_13359 or AGROH133_14314 or AGROH133_14697 | -
MNXR152_i: (3R)-3-Hydroxybutanoyl-[acyl-carrier-protein] hydro-lyase | H2O + trans-Oct-2-enoyl-[acp] ⇌ (3R)-3-Hydroxyoctanoyl-[acyl-carrier protein] | intracellular | 2.3.1.85, 2.3.1.86, 4.2.1.58, 4.2.1.59, 4.2.1.61 | AGROH133_03089 or AGROH133_05893 or AGROH133_06413 | -
MNXR195_i: (3R)-3-Hydroxyhexanoyl-[acyl-carrier-protein]:NADP+ oxidoreductase | H(+) + 3-Oxohexanoyl-[acp] + NADPH ⇌ (R)-3-Hydroxyhexanoyl-[acp] + NADP(+) | intracellular | 1.1.1.100, 2.3.1.85, 2.3.1.86 | AGROH133_04938 or AGROH133_05214 or AGROH133_09944 or AGROH133_10143 or AGROH133_13359 or AGROH133_14314 or AGROH133_14697 | -
MNXR151_i: (3R)-3-Hydroxybutanoyl-[acyl-carrier-protein] hydro-lyase | H2O + trans-Hex-2-enoyl-[acp] ⇌ (R)-3-Hydroxyhexanoyl-[acp] | intracellular | 2.3.1.85, 2.3.1.86, 4.2.1.58, 4.2.1.59 | AGROH133_03089 or AGROH133_05893 or AGROH133_06413 | -
MNXR15709_i: (3R)-3-Hydroxybutanoyl-[acyl-carrier protein]:NADP+ oxidoreductase | H(+) + acetoacetyl-[acyl-carrier protein] + NADPH ⇌ NADP(+) + (3R)-3-Hydroxybutanoyl-[acyl-carrier protein] | intracellular | 1.1.1.100, 2.3.1.85, 2.3.1.86 | AGROH133_04938 or AGROH133_05214 or AGROH133_09944 or AGROH133_10143 or AGROH133_13359 or AGROH133_14314 or AGROH133_14697 | -
MNXR7646_i: (3R)-3-Hydroxybutanoyl-[acyl-carrier-protein] hydro-lyase | H2O + But-2-enoyl-[acyl-carrier protein] ⇌ (3R)-3-Hydroxybutanoyl-[acyl-carrier protein] | intracellular | 4.2.1.58, 4.2.1.59 | AGROH133_03089 or AGROH133_05893 or AGROH133_06413 | -
MNXR1832_i: Tetradecanoyl-[acyl-carrier protein]:malonyl-CoA C-acyltransferase(decarboxylating, oxoacyl- and enoyl-reducing and thioester-hydrolysing) | H(+) + trans-Tetradec-2-enoyl-[acp] + NADPH ⇌ NADP(+) + myristoyl-[acyl-carrier protein] | intracellular | 1.3.1.10, 2.3.1.85 | AGROH133_03087 or AGROH133_04373 | -
MNXR36129_i: Tetradecanoyl-[acyl-carrier protein]:malonyl-[acyl-carrier-protein] C-acyltransferase (decarboxylating) | CO(2) + 3-oxopalmitoyl-[acyl-carrier protein] + holo-[acyl-carrier protein] ⇌ carboxyacetyl-[acyl-carrier protein] + myristoyl-[acyl-carrier protein] | intracellular | 2.3.1.179, 2.3.1.180, 2.3.1.41, 2.3.1.85, 2.3.1.86 | AGROH133_05216 or AGROH133_06410 or AGROH133_06411 or AGROH133_13076 or AGROH133_03088 | -
MNXR36022_i: Acyl-[acyl-carrier-protein]:malonyl-[acyl-carrier-protein] C-acyltransferase (decarboxylating) | acetyl-[acyl-carrier protein] + carboxyacetyl-[acyl-carrier protein] ⇌ acetoacetyl-[acyl-carrier protein] + CO(2) + holo-[acyl-carrier protein] | intracellular | 2.3.1.179, 2.3.1.180, 2.3.1.41, 2.3.1.85, 2.3.1.86 | AGROH133_05413 or AGROH133_12677 or AGROH133_03088 or AGROH133_05216 or AGROH133_06410 or AGROH133_06411 or AGROH133_13076 | -
MNXR35617_i: acetyl-CoA:[acyl-carrier-protein] S-acetyltransferase | CoA + acetyl-[acyl-carrier protein] ⇌ acetyl-CoA(4-) + holo-[acyl-carrier protein] | intracellular | 2.3.1.179, 2.3.1.180, 2.3.1.38, 2.3.1.41, 2.3.1.85, 2.3.1.86 | AGROH133_05413 or AGROH133_12677 or MetaCyc_GH59_3119_MONOMER | -
MNXR54913_i: dodecanoyl-[acyl-carrier-protein]:malonyl-[acyl-carrier-protein] C-acyltransferase (decarboxylating) | CO(2) + 3-Oxotetradecanoyl-[acp] + holo-[acyl-carrier protein] ⇌ carboxyacetyl-[acyl-carrier protein] + a dodecanoyl-[acp] | intracellular | 2.3.1.179, 2.3.1.180, 2.3.1.41, 2.3.1.85, 2.3.1.86 | AGROH133_05216 or AGROH133_06410 or AGROH133_06411 or AGROH133_13076 or AGROH133_03088 | -
MNXR55308_i: Dodecanoyl-[acyl-carrier protein]:malonyl-CoA C-acyltransferase(decarboxylating, oxoacyl- and enoyl-reducing) | H(+) + NADH(2-) + trans-Dodec-2-enoyl-[acp] ⇌ a dodecanoyl-[acp] + NAD(+) | intracellular | 1.3.1.9, 2.3.1.86 | AGROH133_03087 or AGROH133_04373 | -
MNXR55309_i: Dodecanoyl-[acyl-carrier protein]: malonyl-CoA C-acyltransferase(decarboxylating, oxoacyl- and enoyl-reducing and thioester-hydrolysing) | H(+) + trans-Dodec-2-enoyl-[acp] + NADPH ⇌ NADP(+) + a dodecanoyl-[acp] | intracellular | 1.3.1.10, 2.3.1.85 | AGROH133_03087 or AGROH133_04373 | -
MNXR36855_i: Dodecanoyl-[acyl-carrier-protein] hydrolase | H2O + a dodecanoyl-[acp] ⇌ H(+) + laurate + holo-[acyl-carrier protein] | intracellular | 3.1.2.14, 3.1.2.21 | - | -
MNXR36128_i: Decanoyl-[acyl-carrier protein]:malonyl-[acyl-carrier-protein] C-acyltransferase (decarboxylating) | CO(2) + 3-Oxododecanoyl-[acp] + holo-[acyl-carrier protein] ⇌ decanoyl-[acyl-carrier protein] + carboxyacetyl-[acyl-carrier protein] | intracellular | 2.3.1.179, 2.3.1.180, 2.3.1.41, 2.3.1.85, 2.3.1.86 | AGROH133_05216 or AGROH133_06410 or AGROH133_06411 or AGROH133_13076 or AGROH133_03088 | -
MNXR1825_i: Decanoyl-[acyl-carrier protein]:malonyl-CoA C-acyltransferase(decarboxylating, oxoacyl- and enoyl-reducing) | H(+) + NADH(2-) + trans-Dec-2-enoyl-[acp] ⇌ decanoyl-[acyl-carrier protein] + NAD(+) | intracellular | 1.3.1.9, 2.3.1.86 | AGROH133_03087 or AGROH133_04373 | -
MNXR1826_i: Decanoyl-[acyl-carrier protein]:malonyl-CoA C-acyltransferase(decarboxylating, oxoacyl- and enoyl-reducing and thioester-hydrolysing) | H(+) + trans-Dec-2-enoyl-[acp] + NADPH ⇌ decanoyl-[acyl-carrier protein] + NADP(+) | intracellular | 1.3.1.10, 2.3.1.85 | AGROH133_03087 or AGROH133_04373 | -
MNXR1848_i: Octanoyl-[acyl-carrier protein]:malonyl-CoA C-acyltransferase(decarboxylating, oxoacyl- and enoyl-reducing and thioester-hydrolysing) | H(+) + trans-Oct-2-enoyl-[acp] + NADPH ⇌ NADP(+) + octanoyl-[acyl-carrier protein] | intracellular | 1.3.1.10, 2.3.1.85 | AGROH133_03087 or AGROH133_04373 | -
MNXR1846_i: Hexanoyl-[acyl-carrier protein]:oxoacyl- and enoyl-reducing and thioester-hydrolysing) | H(+) + trans-Hex-2-enoyl-[acp] + NADPH ⇌ Hexanoyl-[acp] + NADP(+) | intracellular | 1.3.1.10, 2.3.1.85 | AGROH133_03087 or AGROH133_04373 | -
MNXR36126_i: hexanoyl-[acyl-carrier protein]:malonyl-[acyl-carrier-protein] C-acyltransferase (decarboxylating) | CO(2) + 3-Oxooctanoyl-[acp] + holo-[acyl-carrier protein] ⇌ carboxyacetyl-[acyl-carrier protein] + Hexanoyl-[acp] | intracellular | 2.3.1.179, 2.3.1.180, 2.3.1.41, 2.3.1.85, 2.3.1.86 | AGROH133_05216 or AGROH133_06410 or AGROH133_06411 or AGROH133_13076 or AGROH133_03088 | -
MNXR1845_i: Hexanoyl-[acyl-carrier protein]:malonyl-CoA C-acyltransferase(decarboxylating, oxoacyl- and enoyl-reducing) | H(+) + NADH(2-) + trans-Hex-2-enoyl-[acp] ⇌ Hexanoyl-[acp] + NAD(+) | intracellular | 1.3.1.9, 2.3.1.86 | AGROH133_03087 or AGROH133_04373 | -
MNXR1831_i: Tetradecanoyl-[acyl-carrier protein]:malonyl-CoA C-acyltransferase(decarboxylating, oxoacyl- and enoyl-reducing) | H(+) + NADH(2-) + trans-Tetradec-2-enoyl-[acp] ⇌ myristoyl-[acyl-carrier protein] + NAD(+) | intracellular | 1.3.1.9, 2.3.1.86 | AGROH133_03087 or AGROH133_04373 | -
MNXR1847_i: Octanoyl-[acyl-carrier protein]:malonyl-CoA C-acyltransferase(decarboxylating, oxoacyl- and enoyl-reducing) | H(+) + NADH(2-) + trans-Oct-2-enoyl-[acp] ⇌ NAD(+) + octanoyl-[acyl-carrier protein] | intracellular | 1.3.1.9, 2.3.1.86 | AGROH133_03087 or AGROH133_04373 | -
MNXR1843_i: Butyryl-[acyl-carrier protein]:malonyl-CoA C-acyltransferase(decarboxylating, oxoacyl- and enoyl-reducing) | H(+) + NADH(2-) + But-2-enoyl-[acyl-carrier protein] ⇌ Butyryl-[acp] + NAD(+) | intracellular | 1.3.1.9, 2.3.1.86 | AGROH133_03087 or AGROH133_04373 | -
MNXR36125_i: butyryl-[acyl-carrier protein]:malonyl-[acyl-carrier-protein] C-acyltransferase (decarboxylating) | CO(2) + 3-Oxohexanoyl-[acp] + holo-[acyl-carrier protein] ⇌ carboxyacetyl-[acyl-carrier protein] + Butyryl-[acp] | intracellular | 2.3.1.179, 2.3.1.180, 2.3.1.41, 2.3.1.85, 2.3.1.86 | AGROH133_05216 or AGROH133_06410 or AGROH133_06411 or AGROH133_13076 or AGROH133_03088 | -
MNXR1844_i: Butyryl-[acyl-carrier protein]:malonyl-CoA C-acyltransferase(decarboxylating, oxoacyl- and enoyl-reducing and thioester-hydrolysing) | H(+) + But-2-enoyl-[acyl-carrier protein] + NADPH ⇌ Butyryl-[acp] + NADP(+) | intracellular | 1.3.1.10 | AGROH133_03087 or AGROH133_04373 | -
MNXR36127_i: Octanoyl-[acyl-carrier protein]:malonyl-[acyl-carrier-protein] C-acyltransferase (decarboxylating) | CO(2) + 3-Oxodecanoyl-[acp] + holo-[acyl-carrier protein] ⇌ carboxyacetyl-[acyl-carrier protein] + octanoyl-[acyl-carrier protein] | intracellular | 2.3.1.179, 2.3.1.180, 2.3.1.41, 2.3.1.85, 2.3.1.86 | AGROH133_05216 or AGROH133_06410 or AGROH133_06411 or AGROH133_13076 or AGROH133_03088 | -
MNXR35619_i: Malonyl-CoA:[acyl-carrier-protein] S-malonyltransferase | CoA + carboxyacetyl-[acyl-carrier protein] ⇌ malonyl-CoA(5-) + holo-[acyl-carrier protein] | intracellular | 2.3.1.0, 2.3.1.39, 2.3.1.85, 2.3.1.86 | AGROH133_05213 | -
MNXR358_i: Acetyl-CoA:carbon-dioxide ligase (ADP-forming) | H(+) + malonyl-CoA(5-) + ADP + phosphate ⇌ acetyl-CoA(4-) + ATP + bicarbonate | intracellular | 6.4.1.2 | AGROH133_02826 or AGROH133_05773 or AGROH133_05774 or AGROH133_11964 or AGROH133_12506 or AGROH133_12507 or AGROH133_12460 | -
MNXR2003_i: Palmitate:CoA ligase (AMP-forming) | diphosphate(3-) + AMP + palmitoyl-CoA ⇌ palmitate + CoA + ATP | intracellular | 6.2.1.12, 6.2.1.3 | AGROH133_03649 | -